Fatty acid biosynthesis in Staphylococcus aureus subsp. aureus ST772-MRSA-V
Subsystem of 1343064.4 (emmamglass/PATHGENN), a genome-scale metabolic model of Staphylococcus aureus subsp. aureus ST772-MRSA-V. It holds 40 reactions and 17 genes.
The model file names no subsystems; reactions are grouped by the subsystem or pathway that their identifiers have in BiGG, VMH, KEGG or MetaCyc, so a group may be only a fragment of its pathway.
Identifiers like bgm:CAL15_20670 are KEGG genes, often of other species, which seem to stand in for this genome's matching genes.

1. Acyl-Coenzyme A Ligase (rxn37337_c), EC 6.2.1.3
   Palmitate + ATP + CoA => Palmitoyl-CoA + PPi + AMP + H+  (cytosol)
   Genes: bgm:CAL15_20670 or sam:MW0210 or suj:SAA6159_00528

2. [Acyl-Carrier-Protein] Acetyltransferase (rxn05458_c)
   CoA + H+ + hexadecanoyl-acp <=> Palmitoyl-CoA + ACP  (cytosol)

3. FabD (rxn30156_c), EC 2.3.1.39, 2.3.1.85, 2.3.1.86
   H+ + Malonyl-CoA + ACP <=> Malonyl-acyl-carrierprotein- + CoA  (cytosol)
   Genes: sau:SA1073

4. 3-oxo-hexanoyl-[acyl-carrier protein] synthase (rxn38482_c), EC 2.3.1.179, 2.3.1.180, 2.3.1.41
   Butyryl-ACP + Malonyl-acyl-carrierprotein- <=> CO2 + 3-Oxohexanoyl-[acp] + ACP  (cytosol)
   Genes: sam:MW0866

5. 3-Hydroxyhexanoyl-[Acyl-Carrier Protein] Reductase (rxn38484_c), EC 1.1.1.100, 2.3.1.85, 2.3.1.86
   D-3-Hydroxyhexanoyl-[acp] + NADP <=> 3-Oxohexanoyl-[acp] + NADPH  (cytosol)
   Genes: sac:SACOL1299 or dte:Dester_1016 or sac:SACOL1245 or bcy:Bcer98_1826

6. 3-oxoacyl-[acyl-carrier-protein] synthase (rxn31276_c), EC 2.3.1.179, 2.3.1.180, 2.3.1.41
   Myristoyl-ACP + Malonyl-acyl-carrierprotein- <=> CO2 + 3-oxohexadecanoyl-acp + ACP  (cytosol)
   Genes: sam:MW0866

7. (3R)-3-Hydroxypalmitoyl-[acyl-carrier-protein]:NADP+ oxidoreductase (rxn31257_c), EC 1.1.1.100, 2.3.1.85, 2.3.1.86
   R-3-hydroxypalmitoyl-acyl-carrierprotein- + NADP + 2 H+ <=> 3-oxohexadecanoyl-acp + NADPH  (cytosol)
   Genes: sac:SACOL1299 or dte:Dester_1016 or sac:SACOL1245 or bcy:Bcer98_1826

8. 3-oxo-decanoyl-[acyl-carrier protein] synthase (rxn38486_c), EC 2.3.1.179, 2.3.1.180, 2.3.1.41
   Octanoyl-ACP + Malonyl-acyl-carrierprotein- <=> CO2 + 3-oxodecanoyl-acp + ACP  (cytosol)
   Genes: sam:MW0866

9. (3R)-3-Hydroxydecanoyl-[acyl-carrier-protein]:NADP+ oxidoreductase (rxn31255_c), EC 1.1.1.100, 2.3.1.85, 2.3.1.86
   (R)-3-Hydroxydecanoyl-[acyl-carrier protein] + NADP <=> 3-oxodecanoyl-acp + NADPH + H+  (cytosol)
   Genes: sac:SACOL1299 or dte:Dester_1016 or sac:SACOL1245 or bcy:Bcer98_1826

10. Beta-Ketoacyl-Acp Synthetase (rxn38490_c), EC 2.3.1.179, 2.3.1.180, 2.3.1.41
   Dodecanoyl-ACP + Malonyl-acyl-carrierprotein- <=> CO2 + 3-oxotetradecanoyl-acp + ACP  (cytosol)
   Genes: sam:MW0866

11. 3-Oxo-Meristoyl-[Acyl-Carrier Protein] Reductase (rxn38492_c), EC 1.1.1.100, 2.3.1.85, 2.3.1.86
   HMA + NADP <=> 3-oxotetradecanoyl-acp + NADPH  (cytosol)
   Genes: sac:SACOL1299 or dte:Dester_1016 or sac:SACOL1245 or bcy:Bcer98_1826

12. 3-oxo-octanoyl-[acyl-carrier protein] synthase (rxn38485_c), EC 2.3.1.179, 2.3.1.180, 2.3.1.41
   H+ + Hexanoyl-ACP + Malonyl-acyl-carrierprotein- <=> CO2 + 3-oxooctanoyl-acp + ACP  (cytosol)
   Genes: sam:MW0866

13. (3R)-3-Hydroxyoctanoyl-[acyl-carrier-protein]:NADP+ oxidoreductase (rxn31256_c), EC 1.1.1.100, 2.3.1.85, 2.3.1.86
   (R)-3-Hydroxyoctanoyl-[acyl-carrier protein] + NADP <=> 3-oxooctanoyl-acp + NADPH + H+  (cytosol)
   Genes: sac:SACOL1299 or dte:Dester_1016 or sac:SACOL1245 or bcy:Bcer98_1826

14. Acetoacetyl-[Acyl-Carrier Protein] Synthase (rxn37965_c), EC 2.3.1.179, 2.3.1.180, 2.3.1.41
   Acetyl-ACP + Malonyl-acyl-carrierprotein- <=> CO2 + Acetoacetyl-ACP + ACP  (cytosol)
   Genes: sam:MW0866

15. (3R)-3-Hydroxybutanoyl-[acyl-carrier protein]:NADP+ oxidoreductase (rxn31254_c), EC 1.1.1.100, 2.3.1.85, 2.3.1.86
   (R)-3-Hydroxybutanoyl-[acyl-carrier protein] + NADP <=> Acetoacetyl-ACP + NADPH  (cytosol)
   Genes: sac:SACOL1299 or dte:Dester_1016 or sac:SACOL1245 or bcy:Bcer98_1826

16. 3-oxo-dodecanoyl-[acyl-carrier protein] synthase (rxn38487_c), EC 2.3.1.179, 2.3.1.180, 2.3.1.41
   Decanoyl-ACP + Malonyl-acyl-carrierprotein- <=> CO2 + 3-oxododecanoyl-acp + ACP  (cytosol)
   Genes: sam:MW0866

17. 3-Oxo-Dodecanoyl-[Acyl-Carrier Protein] Reductase (rxn38489_c), EC 1.1.1.100, 2.3.1.85, 2.3.1.86
   D-3-Hydroxydodecanoyl-[acp] + NADP <=> 3-oxododecanoyl-acp + NADPH  (cytosol)
   Genes: sac:SACOL1299 or dte:Dester_1016 or sac:SACOL1245 or bcy:Bcer98_1826

18. 3-Oxoacyl-[Acyl-Carrier-Protein] Synthase Homolog (rxn30096_c), EC 2.3.1.-, 2.3.1.179, 2.3.1.41
   H+ + hexadecanoyl-acp + Malonyl-acyl-carrierprotein- <=> 3-Oxostearoyl-[acp] + CO2 + ACP  (cytosol)
   Genes: sam:MW0866

19. ACCOACr (rxn38011_c), EC 6.4.1.2
   ATP + Acetyl-CoA + H2CO3 => Malonyl-CoA + ADP + Phosphate + H+  (cytosol)
   Genes: sau:SA1357 or sau:SA1435 or sau:SA1434 or sau:SA1523 or sam:MW1480 or sau:SA1522

20. C-acyltransferase(decarboxylating, oxoacyl- and enoyl-reducing) (rxn31275_c), EC 1.3.1.9, 2.3.1.86
   Myristoyl-ACP + NAD <=> (2E)-Tetradecenoyl-[acp] + NADH + 2 H+  (cytosol)
   Genes: sau:SA0869

21. C-acyltransferase(decarboxylating, oxoacyl- and enoyl-reducing and (rxn30116_c), EC 1.3.1.10, 2.3.1.85
   NADP + Myristoyl-ACP <=> NADPH + 2 H+ + (2E)-Tetradecenoyl-[acp]  (cytosol)
   Genes: sau:SA0869

22. Fatty-Acid Synthase (rxn31326_c), EC 2.3.1.85, 2.3.1.86, 4.2.1.59
   HMA <=> H2O + (2E)-Tetradecenoyl-[acp]  (cytosol)
   Genes: sau:SA1901

23. Fatty-Acid Synthase (rxn31323_c), EC 2.3.1.85, 2.3.1.86, 4.2.1.58
   (R)-3-Hydroxyoctanoyl-[acyl-carrier protein] <=> H2O + (2E)-Octenoyl-[acp]  (cytosol)
   Genes: sau:SA1901

24. Enoyl-[Acyl-Carrier-Protein] Reductase (Nadph) (N-C8:0) (rxn34718_c), EC 1.3.1.10, 1.3.1.39, 2.3.1.85
   (2E)-Octenoyl-[acp] + NADPH + H+ <=> Octanoyl-ACP + NADP  (cytosol)
   Genes: sau:SA0869

25. Trans Oct-2-Enoyl-[Acp] Reductase (rxn25746_c), EC 1.3.1.9, 2.3.1.86
   NAD + Octanoyl-ACP <=> NADH + H+ + (2E)-Octenoyl-[acp]  (cytosol)
   Genes: sau:SA0869

26. Fatty-Acid Synthase (rxn31322_c), EC 2.3.1.85, 2.3.1.86, 4.2.1.58
   D-3-Hydroxyhexanoyl-[acp] <=> H2O + (2E)-Hexenoyl-[acp]  (cytosol)
   Genes: sau:SA1901

27. Enoyl-[Acyl-Carrier-Protein] Reductase (Nadph) (N-C6:0) (rxn34717_c), EC 1.3.1.10, 1.3.1.39, 2.3.1.85
   (2E)-Hexenoyl-[acp] + NADPH + H+ <=> Hexanoyl-ACP + NADP  (cytosol)
   Genes: sau:SA0869

28. Trans Hex-2-Enoyl-[Acp]-Reductase (rxn25745_c), EC 1.3.1.9, 2.3.1.86
   NAD + Hexanoyl-ACP <=> NADH + H+ + (2E)-Hexenoyl-[acp]  (cytosol)
   Genes: sau:SA0869

29. Fatty-Acid Synthase (rxn31324_c), EC 2.3.1.85, 2.3.1.86, 4.2.1.58
   (R)-3-Hydroxydecanoyl-[acyl-carrier protein] <=> H2O + H+ + (2E)-Decenoyl-[acp]  (cytosol)
   Genes: sau:SA1901

30. 2enoyl-acp reductase (c10:0) (rxn31272_c), EC 1.3.1.9, 2.3.1.86
   Decanoyl-ACP + NAD <=> (2E)-Decenoyl-[acp] + NADH + 2 H+  (cytosol)
   Genes: sau:SA0869

31. Enoyl-[Acyl-Carrier-Protein] Reductase (Nadph) (N-C10:0) (rxn34709_c), EC 1.3.1.10, 2.3.1.85
   NADPH + 2 H+ + (2E)-Decenoyl-[acp] <=> NADP + Decanoyl-ACP  (cytosol)
   Genes: sau:SA0869

32. Crotonoyl-[Acyl-Carrier-Protein] Hydratase (rxn31321_c), EC 4.2.1.58
   (R)-3-Hydroxybutanoyl-[acyl-carrier protein] <=> H2O + But-2-enoyl-[acyl-carrier protein]  (cytosol)
   Genes: sau:SA1901

33. 2enoyl-acp reductase (c4:0) (rxn31253_c), EC 1.3.1.9, 2.3.1.86
   Butyryl-ACP + NAD <=> But-2-enoyl-[acyl-carrier protein] + NADH + 2 H+  (cytosol)
   Genes: sau:SA0869

34. Enoyl-[Acyl-Carrier-Protein] Reductase (Nadph) (N-C4:0) (rxn34716_c), EC 1.3.1.10
   NADPH + 2 H+ + But-2-enoyl-[acyl-carrier protein] <=> NADP + Butyryl-ACP  (cytosol)
   Genes: sau:SA0869

35. Fatty-Acid Synthase (rxn31325_c), EC 2.3.1.85, 2.3.1.86, 4.2.1.58
   D-3-Hydroxydodecanoyl-[acp] <=> H2O + (2E)-Dodecenoyl-[acp]  (cytosol)
   Genes: sau:SA1901

36. Trans Dodec-2-Enoyl-[Acp] Reductase (rxn25749_c), EC 1.3.1.9, 2.3.1.86
   Dodecanoyl-ACP + NAD <=> (2E)-Dodecenoyl-[acp] + NADH + 2 H+  (cytosol)
   Genes: sau:SA0869

37. Enoyl-[Acyl-Carrier-Protein] Reductase (Nadph) (N-C12:0) (rxn34710_c), EC 1.3.1.10, 1.3.1.39, 2.3.1.85
   NADPH + 2 H+ + (2E)-Dodecenoyl-[acp] <=> NADP + Dodecanoyl-ACP  (cytosol)
   Genes: sau:SA0869

38. Fatty-Acid Synthase (rxn31327_c), EC 2.3.1.85, 2.3.1.86, 4.2.1.61
   2 H+ + R-3-hydroxypalmitoyl-acyl-carrierprotein- <=> H2O + (2E)-Hexadecenoyl-[acp]  (cytosol)
   Genes: sau:SA1901

39. Hexadecanoyl-[Acyl-Carrier Protein:Malonyl-Coa (rxn31887_c), EC 1.3.1.10, 2.3.1.85
   (2E)-Hexadecenoyl-[acp] + NADPH + H+ <=> hexadecanoyl-acp + NADP  (cytosol)
   Genes: sau:SA0869

40. 2enoyl-acp reductase (c16:0) (rxn31277_c), EC 1.3.1.9, 2.3.1.86
   NAD + hexadecanoyl-acp <=> NADH + H+ + (2E)-Hexadecenoyl-[acp]  (cytosol)
   Genes: sau:SA0869